Cardiolipin Biosynthesis CL(22:5(7Z,10Z,13Z,16Z,19Z)/20:5(5Z,8Z,11Z,14Z,17Z)/22:5(7Z,10Z,13Z,16Z,19Z)/20:5(5Z,8Z,11Z,14Z,17Z)) (SMP0338529)

Organism: Mus musculus
Category: Metabolite Pathway / Metabolic

Description
Cardiolipin (CL) is an important component of the inner mitochondrial membrane where it constitutes about 20% of the total lipid composition. It is essential for the optimal function of numerous enzymes that are involved in mitochondrial energy metabolism (Wikipedia). Cardiolipin biosynthesis occurs mainly in the mitochondria, but there also exists an alternative synthesis route for CDP-diacylglycerol that takes place in the endoplasmic reticulum. This second route may supplement this pathway. All membrane-localized enzymes are coloured dark green in the image. First, dihydroxyacetone phosphate (or glycerone phosphate) from glycolysis is used by the cytosolic enzyme glycerol-3-phosphate dehydrogenase [NAD(+)] to synthesize sn-glycerol 3-phosphate. Second, the mitochondrial outer membrane enzyme glycerol-3-phosphate acyltransferase esterifies an acyl-group to the sn-1 position of sn-glycerol 3-phosphate to form 1-acyl-sn-glycerol 3-phosphate (lysophosphatidic acid or LPA). Third, the enzyme 1-acyl-sn-glycerol-3-phosphate acyltransferase converts LPA into phosphatidic acid (PA or 1,2-diacyl-sn-glycerol 3-phosphate) by esterifying an acyl-group to the sn-2 position of the glycerol backbone. PA is then transferred to the inner mitochondrial membrane to continue cardiolipin synthesis. Fourth, magnesium-dependent phosphatidate cytidylyltransferase catalyzes the conversion of PA into CDP-diacylglycerol. Fifth, CDP-diacylglycerol--glycerol-3-phosphate 3-phosphatidyltransferase synthesizes phosphatidylglycerophosphate (PGP). Sixth, phosphatidylglycerophosphatase and protein-tyrosine phosphatase dephosphorylates PGP to form phosphatidylglycerol (PG). Last, cardiolipin synthase catalyzes the synthesis of cardiolipin by transferring a phosphatidyl group from a second CDP-diacylglycerol to PG. It requires a divalent metal cation cofactor.

Reactions among these elements
1. Dihydroxyacetone phosphate + NADH => Glycerol 3-phosphate + NAD; catalysed by Glycerol-3-phosphate dehydrogenase [NAD(+)], cytoplasmic (Gpd1)
2. Clupanodonoyl-CoA + Glycerol 3-phosphate => Coenzyme A + LysoPA(22:5(7Z,10Z,13Z,16Z,19Z)/0:0); catalysed by Glycerol-3-phosphate acyltransferase (Gpam)

Proteins
Glycerol-3-phosphate dehydrogenase [NAD(+)], cytoplasmic (Gpd1, P13707); Glycerol-3-phosphate dehydrogenase [NAD(+)], cytoplasmic (Gpd1, Q5DTS5); 1-Acyl-sn-glycerol-3-phosphate acyltransferase epsilon (Agpat5, Q9D1E8); 1-acyl-sn-glycerol-3-phosphate acyltransferase epsilon (Agpat5, Q8CGN6); Phosphatidate cytidylyltransferase 2 (Cds2, Q99L43); Phosphatidate cytidylyltransferase 2 (Cds2, Q6NSU1); CDP-diacylglycerol--glycerol-3-phosphate 3-phosphatidyltransferase, mitochondrial (Pgs1, Q8BHF7); CDP-diacylglycerol--glycerol-3-phosphate 3-phosphatidyltransferase, mitochondrial (Pgs1, Q8R4R7); Phosphatidylglycerophosphatase and protein-tyrosine phosphatase 1 (Ptpmt1, Q66GT5); Phosphatidylglycerophosphatase and protein-tyrosine phosphatase 1 (Ptpmt1, Q9D622); Glycerol-3-phosphate acyltransferase; Cardiolipin synthase

Genes in the diagram
Gpam, Crls1

Metabolites
Clupanodonoyl-CoA; Coenzyme A; Cytidine monophosphate; Cytidine triphosphate; Dihydroxyacetone phosphate; Eicosapentaenoyl-CoA; Glycerol 3-phosphate; Hydrogen Ion; LysoPA(22:5(7Z,10Z,13Z,16Z,19Z)/0:0); NAD; NADH; PA(22:5(7Z,10Z,13Z,16Z,19Z)/20:5(5Z,8Z,11Z,14Z,17Z)); PG(16:0/16:0); Phosphate; Pyrophosphate; Water

References
PMID 3027100, PMID 3755721, PMID 3015943, PMID 1721057, PMID 16682971, PMID 16141072